# Nucleotide metabolism - Chlorobaculum limnaeum
KEGG pathway clz01232
Organism: Chlorobaculum limnaeum (Prokaryotes > Bacteria > Chlorobiota > Chlorobaculum)
Projected from a reference pathway through KEGG orthologs, so not all of it need apply to this organism.
Class: Pathway map

[Guanine ribonucleotide biosynthesis, IMP => GDP,GTP (module M00050, complete in this genome)]
1) IMP => Xanthosine 5'-phosphate. IMP + NAD+ + H2O <=> Xanthosine 5'-phosphate + NADH + H+ (R01130, EC 1.1.1.205). Catalysed by IMP dehydrogenase: BIU88_04430.
2) Xanthosine 5'-phosphate => GMP. ATP + Xanthosine 5'-phosphate + Ammonia <=> AMP + Diphosphate + GMP (R01230, EC 6.3.5.2). Catalysed by GMP synthase (glutamine-hydrolysing): BIU88_00660, BIU88_03715. Alternatively: ATP + Xanthosine 5'-phosphate + L-Glutamine + H2O <=> AMP + Diphosphate + GMP + L-Glutamate (R01231, EC 6.3.5.2). Catalysed by GMP synthase (glutamine-hydrolysing): BIU88_00660, BIU88_03715.
3) GMP <=> GDP. ATP + GMP <=> ADP + GDP (R00332, EC 2.7.4.8). Catalysed by guanylate kinase: BIU88_01095.
4) GDP <=> GTP. ATP + GDP <=> ADP + GTP (R00330, EC 2.7.4.6). Catalysed by nucleoside-diphosphate kinase: BIU88_10755.

[Pyrimidine ribonucleotide biosynthesis, UMP => UDP/UTP,CDP/CTP (module M00052, complete in this genome)]
1) UMP <=> UDP. ATP + UMP <=> ADP + UDP (R00158, EC 2.7.4.22). Catalysed by uridylate kinase: BIU88_02070.
2) UDP <=> UTP. ATP + UDP <=> ADP + UTP (R00156, EC 2.7.4.6). Catalysed by nucleoside-diphosphate kinase: BIU88_10755.
3) UTP => CTP. ATP + UTP + Ammonia <=> ADP + Orthophosphate + CTP (R00571, EC 6.3.4.2). Catalysed by CTP synthase: BIU88_00285. Alternatively: ATP + UTP + L-Glutamine + H2O <=> ADP + Orthophosphate + CTP + L-Glutamate (R00573, EC 6.3.4.2). Catalysed by CTP synthase: BIU88_00285.
4) CTP <=> CDP. ATP + CDP <=> ADP + CTP (R00570, EC 2.7.4.6). Catalysed by nucleoside-diphosphate kinase: BIU88_10755.

[Adenine ribonucleotide biosynthesis, IMP => ADP,ATP (module M00049, complete in this genome)]
1) IMP => N6-(1,2-Dicarboxyethyl)-AMP. GTP + IMP + L-Aspartate <=> GDP + Orthophosphate + N6-(1,2-Dicarboxyethyl)-AMP (R01135, EC 6.3.4.4). Catalysed by adenylosuccinate synthase: BIU88_12010.
2) N6-(1,2-Dicarboxyethyl)-AMP => AMP. N6-(1,2-Dicarboxyethyl)-AMP <=> Fumarate + AMP (R01083, EC 4.3.2.2). Catalysed by adenylosuccinate lyase: BIU88_06150.
3) AMP <=> ADP. ATP + AMP <=> 2 ADP (R00127, EC 2.7.4.3). Catalysed by adenylate kinase: BIU88_05155.
4) ADP <=> ATP. ATP + NDP <=> ADP + Nucleoside triphosphate (R00331, EC 2.7.4.6). Catalysed by nucleoside-diphosphate kinase: BIU88_10755.

[Deoxyribonucleotide biosynthesis, ADP/GDP/CDP/UDP => dATP/dGTP/dCTP/dUTP (module M00053, partly present)]
1) ADP => dADP. dADP + Thioredoxin disulfide + H2O <=> Thioredoxin + ADP (R02017, EC 1.17.4.1). Catalysed by ribonucleoside-diphosphate reductase alpha chain: BIU88_08120.
2) dADP <=> dATP. ATP + dADP <=> ADP + dATP (R01137, EC 2.7.4.6). Catalysed by nucleoside-diphosphate kinase: BIU88_10755.
3) New starting compound: GDP => dGDP. dGDP + Thioredoxin disulfide + H2O <=> GDP + Thioredoxin (R02019, EC 1.17.4.1). Catalysed by ribonucleoside-diphosphate reductase alpha chain: BIU88_08120.
4) dGDP <=> dGTP. ATP + dGDP <=> ADP + dGTP (R01857, EC 2.7.4.6). Catalysed by nucleoside-diphosphate kinase: BIU88_10755.
5) New starting compound: CDP => dCDP. dCDP + Thioredoxin disulfide + H2O <=> Thioredoxin + CDP (R02024, EC 1.17.4.1). Catalysed by ribonucleoside-diphosphate reductase alpha chain: BIU88_08120.
6) dCDP <=> dCTP. ATP + dCDP <=> ADP + dCTP (R02326, EC 2.7.4.6). Catalysed by nucleoside-diphosphate kinase: BIU88_10755.
7) New starting compound: UDP <=> dUDP. dUDP + Thioredoxin disulfide + H2O <=> Thioredoxin + UDP (R02018, EC 1.17.4.1). Catalysed by ribonucleoside-diphosphate reductase alpha chain: BIU88_08120.
8) dUDP <=> dUTP. ATP + dUDP <=> ADP + dUTP (R02331, EC 2.7.4.6). Catalysed by nucleoside-diphosphate kinase: BIU88_10755.

[Pyrimidine deoxyribonucleotide biosynthesis, UDP => dTTP (module M00938, partly present)]
1) UDP <=> dUDP. Reaction R02018 (BIU88_08120), as in step 7 of module M00053.
2) dUDP <=> dUTP. Reaction R02331 (BIU88_10755), as in step 8 of module M00053.
3) dUTP => dUMP. dUTP + H2O <=> dUMP + Diphosphate (R02100, EC 3.6.1.23). Catalysed by dUTP diphosphatase: BIU88_03650.
4) dUMP => dTMP. 5,10-Methylenetetrahydrofolate + dUMP + NADPH + H+ <=> Tetrahydrofolate + dTMP + NADP+ (R06613, EC 2.1.1.148). Catalysed by thymidylate synthase (FAD): BIU88_02920.
5) dTMP => dTDP. ATP + dTMP <=> ADP + dTDP (R02094, EC 2.7.4.9). Catalysed by dTMP kinase: BIU88_04255.
6) dTDP <=> dTTP. ATP + dTDP <=> ADP + dTTP (R02093, EC 2.7.4.6). Catalysed by nucleoside-diphosphate kinase: BIU88_10755.

[Adenine ribonucleotide degradation, AMP => Urate (module M00958, partly present)]
1) AMP => IMP. Reaction R00181. No gene is listed for this step.
2) IMP => Inosine. IMP + H2O <=> Inosine + Orthophosphate (R01126, EC 3.1.3.5). Catalysed by 5'/3'-nucleotidase: BIU88_02905.
3) From the substrate of step 1: AMP => Adenosine. AMP + H2O <=> Adenosine + Orthophosphate (R00183, EC 3.1.3.5). Catalysed by 5'/3'-nucleotidase: BIU88_02905.
4) Adenosine => Inosine. Adenosine + H2O <=> Inosine + Ammonia (R01560, EC 3.5.4.4). Catalysed by purine-nucleoside/S-methyl-5'-thioadenosine phosphorylase / adenosine deaminase: BIU88_12510.
5) Inosine <=> Hypoxanthine. Inosine + Orthophosphate <=> Hypoxanthine + alpha-D-Ribose 1-phosphate (R01863, EC 2.4.2.1). Catalysed by purine-nucleoside phosphorylase: BIU88_01900; purine-nucleoside/S-methyl-5'-thioadenosine phosphorylase / adenosine deaminase: BIU88_12510.
6) Hypoxanthine => Xanthine. Reaction R01768 or R01769. No gene is listed for this step.
7) Xanthine => Urate. Reaction R02103 or R02107. No gene is listed for this step.

[Guanine ribonucleotide degradation, GMP => Urate (module M00959, partly present)]
1) GMP => Guanosine. GMP + H2O <=> Guanosine + Orthophosphate (R01227, EC 3.1.3.5). Catalysed by 5'/3'-nucleotidase: BIU88_02905.
2) Guanosine <=> Guanine. Guanosine + Orthophosphate <=> Guanine + alpha-D-Ribose 1-phosphate (R02147, EC 2.4.2.1). Catalysed by purine-nucleoside phosphorylase: BIU88_01900; purine-nucleoside/S-methyl-5'-thioadenosine phosphorylase / adenosine deaminase: BIU88_12510.
3) Guanine => Xanthine. Reaction R01676. No gene is listed for this step.
4) Xanthine => Urate. Reaction R02103 or R02107. No gene is listed for this step.

[Further reactions]
- Adenine <=> AMP. AMP + Diphosphate <=> Adenine + 5-Phospho-alpha-D-ribose 1-diphosphate (R00190, EC 2.4.2.7). Catalysed by adenine phosphoribosyltransferase: BIU88_01355.
- Hypoxanthine => IMP. IMP + Diphosphate <=> Hypoxanthine + 5-Phospho-alpha-D-ribose 1-diphosphate (R01132, EC 2.4.2.8). Catalysed by hypoxanthine phosphoribosyltransferase: BIU88_03140.
- dGMP => Deoxyguanosine. dGMP + H2O <=> Deoxyguanosine + Orthophosphate (R01968, EC 3.1.3.5). Catalysed by 5'/3'-nucleotidase: BIU88_02905.
- Deoxyguanosine <=> Guanine. Deoxyguanosine + Orthophosphate <=> Guanine + 2-Deoxy-D-ribose 1-phosphate (R01969, EC 2.4.2.1). Catalysed by purine-nucleoside phosphorylase: BIU88_01900.
- Guanine => GMP. GMP + Diphosphate <=> Guanine + 5-Phospho-alpha-D-ribose 1-diphosphate (R01229, EC 2.4.2.8). Catalysed by hypoxanthine phosphoribosyltransferase: BIU88_03140.
- dGMP <=> dGDP. ATP + dGMP <=> ADP + dGDP (R02090, EC 2.7.4.8). Catalysed by guanylate kinase: BIU88_01095.
- Cytosine => Uracil. Cytosine + H2O <=> Uracil + Ammonia (R00974, EC 3.5.4.1). Catalysed by cytosine/creatinine deaminase: BIU88_08070.
- UMP => Uridine. UMP + H2O <=> Uridine + Orthophosphate (R00963, EC 3.1.3.5). Catalysed by 5'/3'-nucleotidase: BIU88_02905.
- CMP => Cytidine. CMP + H2O <=> Cytidine + Orthophosphate (R00511, EC 3.1.3.5). Catalysed by 5'/3'-nucleotidase: BIU88_02905.
- CMP <=> CDP. ATP + CMP <=> ADP + CDP (R00512, EC 2.7.4.25). Catalysed by CMP/dCMP kinase: BIU88_01320.
- dCMP => dUMP. dCMP + H2O <=> dUMP + Ammonia (R01663, EC 3.5.4.12). Catalysed by dCMP deaminase: BIU88_07395.
- dUMP => dUDP. ATP + dUMP <=> ADP + dUDP (R02098, EC 2.7.4.9). Catalysed by dTMP kinase: BIU88_04255.
- dUMP => Deoxyuridine. dUMP + H2O <=> Deoxyuridine + Orthophosphate (R02102, EC 3.1.3.5). Catalysed by 5'/3'-nucleotidase: BIU88_02905.
- dCMP => Deoxycytidine. dCMP + H2O <=> Deoxycytidine + Orthophosphate (R01664, EC 3.1.3.5). Catalysed by 5'/3'-nucleotidase: BIU88_02905.
- dCMP <=> dCDP. ATP + dCMP <=> ADP + dCDP (R01665, EC 2.7.4.25). Catalysed by CMP/dCMP kinase: BIU88_01320.
- dTMP => Thymidine. dTMP + H2O <=> Thymidine + Orthophosphate (R01569, EC 3.1.3.5). Catalysed by 5'/3'-nucleotidase: BIU88_02905.
- dTTP => dTMP. dTTP + H2O <=> dTMP + Diphosphate (R11323, EC 3.6.1.-). Catalysed by nucleoside triphosphate pyrophosphatase: BIU88_06225.
- Adenosine <=> Adenine. Adenosine + Orthophosphate <=> Adenine + alpha-D-Ribose 1-phosphate (R01561, EC 2.4.2.1). Catalysed by purine-nucleoside phosphorylase: BIU88_01900; purine-nucleoside/S-methyl-5'-thioadenosine phosphorylase / adenosine deaminase: BIU88_12510.
- Xanthine => Xanthosine 5'-phosphate. Xanthosine 5'-phosphate + Diphosphate <=> Xanthine + 5-Phospho-alpha-D-ribose 1-diphosphate (R02142, EC 2.4.2.8). Catalysed by hypoxanthine phosphoribosyltransferase: BIU88_03140.
- Xanthosine 5'-phosphate => Xanthosine. Xanthosine 5'-phosphate + H2O <=> Xanthosine + Orthophosphate (R02719, EC 3.1.3.5). Catalysed by 5'/3'-nucleotidase: BIU88_02905.
- Xanthosine <=> Xanthine. Xanthosine + Orthophosphate <=> Xanthine + alpha-D-Ribose 1-phosphate (R02297, EC 2.4.2.1). Catalysed by purine-nucleoside phosphorylase: BIU88_01900.
- UTP => UMP. UTP + H2O <=> UMP + Diphosphate (R00662, EC 3.6.1.-). Catalysed by nucleoside triphosphate pyrophosphatase: BIU88_06225.
- CTP => CMP. CTP + H2O <=> CMP + Diphosphate (R00515, EC 3.6.1.-). Catalysed by nucleoside triphosphate pyrophosphatase: BIU88_06225.
- XTP => Xanthosine 5'-phosphate. XTP + H2O <=> Xanthosine 5'-phosphate + Diphosphate (R02720, EC 3.6.1.66). Catalysed by XTP/dITP diphosphohydrolase: BIU88_01600.
- dIDP <=> dITP. ATP + dIDP <=> ADP + dITP (R03530, EC 2.7.4.6). Catalysed by nucleoside-diphosphate kinase: BIU88_10755.
- dITP => 2'-Deoxyinosine 5'-phosphate. dITP + H2O <=> 2'-Deoxyinosine 5'-phosphate + Diphosphate (R03531, EC 3.6.1.66). Catalysed by XTP/dITP diphosphohydrolase: BIU88_01600.
- 2'-Deoxyinosine 5'-phosphate => Deoxyinosine. 2'-Deoxyinosine 5'-phosphate + H2O <=> Deoxyinosine + Orthophosphate (R12958, EC 3.1.3.5). Catalysed by 5'/3'-nucleotidase: BIU88_02905.
- Deoxyinosine <=> Hypoxanthine. Deoxyinosine + Orthophosphate <=> Hypoxanthine + 2-Deoxy-D-ribose 1-phosphate (R02748, EC 2.4.2.1). Catalysed by purine-nucleoside phosphorylase: BIU88_01900.
- IDP <=> ITP. ATP + IDP <=> ADP + ITP (R00722, EC 2.7.4.6). Catalysed by nucleoside-diphosphate kinase: BIU88_10755.
- dAMP <=> dADP. ATP + dAMP <=> ADP + dADP (R01547, EC 2.7.4.3). Catalysed by adenylate kinase: BIU88_05155.
- dAMP => Deoxyadenosine. dAMP + H2O <=> Deoxyadenosine + Orthophosphate (R02088, EC 3.1.3.5). Catalysed by 5'/3'-nucleotidase: BIU88_02905.
- Deoxyadenosine <=> Adenine. Deoxyadenosine + Orthophosphate <=> Adenine + 2-Deoxy-D-ribose 1-phosphate (R02557, EC 2.4.2.1). Catalysed by purine-nucleoside phosphorylase: BIU88_01900.

[Modules complete in this genome]
- Adenine ribonucleotide biosynthesis, IMP => ADP,ATP (M00049)
- Guanine ribonucleotide biosynthesis, IMP => GDP,GTP (M00050)
- Pyrimidine ribonucleotide biosynthesis, UMP => UDP/UTP,CDP/CTP (M00052)
